AGORA2 Cutibacterium acnes HL063PA1: Thiamine metabolism
Organism: Cutibacterium acnes HL063PA1
14 reactions and 23 genes.

1. 4-amino-5-hydroxymethyl-2-methylpyrimidine synthetase (AHMMPS)
   5-amino-1-(5-phospho-D-ribosyl)imidazole + H2O → 4-Amino-5-hydroxymethyl-2-methylpyrimidine + glycolaldehyde + 0.5 O2 + phosphate  (cytosol)

2. hydroxymethylpyrimidine kinase (ATP) (HMPK1), EC 2.7.1.49
   4-Amino-5-hydroxymethyl-2-methylpyrimidine + ATP → 4-Amino-2-methyl-5-phosphomethylpyrimidine + ADP + H+  (cytosol)
   Genes: HMPREF9611_RS0111215

3. phosphomethylpyrimidine kinase (PMPK), EC 2.7.4.7
   4-Amino-2-methyl-5-phosphomethylpyrimidine + ATP → 2-Methyl-4-amino-5-hydroxymethylpyrimidine diphosphate + ADP  (cytosol)
   Genes: 765113.3.215_18.peg or 765113.3.576_18.peg

4. thiamine-phosphate diphosphorylase (TMPPP), EC 2.5.1.3
   2-Methyl-4-amino-5-hydroxymethylpyrimidine diphosphate + 4-Methyl-5-(2-phosphoethyl)-thiazole + H+ → Diphosphate + Thiamin monophosphate  (cytosol)
   Genes: HMPREF9611_RS08425 or HMPREF9611_RS03240

5. Thiamin Phosphatase (THMP), EC 3.1.3.1, 3.1.3.100, 3.1.3.2
   H2O + Thiamin monophosphate → phosphate + Thiamin  (cytosol)
   Genes: WP_032497236.1

6. thiamine kinase (TMK), EC 2.7.1.89
   ATP + Thiamin → ADP + H+ + Thiamin monophosphate  (cytosol)
   Genes: WP_002516658.1

7. thiamine-phosphate kinase (TMPK), EC 2.7.4.16
   ATP + Thiamin monophosphate → ADP + Thiamine diphosphate  (cytosol)
   Genes: WP_002515338.1 or HMPREF9611_RS00970

8. Thiamine-phosphate diphosphorylase (TMPPP_1)
   2-Methyl-4-amino-5-hydroxymethylpyrimidine diphosphate + 4-Methyl-5-[2-(phosphonooxy)ethyl]-1,3-thiazole-2-carboxylate + 2 H+ ⇌ CO2 + Diphosphate + Thiamin monophosphate  (cytosol)
   Genes: 765113.3.1696_5.peg or 765113.3.578_5.peg

9. thiaminase (TMN), EC 3.5.99.2
   H2O + Thiamin → 4-Amino-5-hydroxymethyl-2-methylpyrimidine + 4-Methyl-5-(2-hydroxyethyl)-thiazole + H+  (cytosol)
   Genes: HMPREF9611_RS06720 or WP_002513215.1

10. hydroxyethylthiazole kinase (HETZK), EC 2.7.1.50
   4-Methyl-5-(2-hydroxyethyl)-thiazole + ATP → 4-Methyl-5-(2-phosphoethyl)-thiazole + ADP + H+  (cytosol)
   Genes: WP_002517956.1 or HMPREF9611_RS03245

11. Glycine oxidase (GLYO), EC 1.4.3.19
   Glycine + O2 → Hydrogen peroxide + Iminoglycine  (cytosol)
   Genes: 765113.3.1000.peg

12. Thiazole synthase (DXYTST)
   1-deoxy-D-xylulose 5-phosphate + Iminoglycine + Thiocarboxy-[ThiS protein] ⇌ 2-[(2R,5Z)-2-Carboxy-4-methylthiazol-5(2H)-ylidene]ethyl phosphate + 2 H2O + H+ + [ThiS protein]  (cytosol)
   Genes: 765113.3.998.peg

13. Glycine oxidase (GLYO1), EC 1.4.3.19, 1.4.3.3
   Glycine + H2O + O2 → glyoxylate + Hydrogen peroxide + Ammonium  (cytosol)
   Genes: WP_002516648.1 or HMPREF9611_RS06490

14. thiazole phosphate synthesis (THZPSN)
   ATP + L-cysteine + 1-deoxy-D-xylulose 5-phosphate + L-tyrosine → 4-Hydroxy-benzyl alcohol + 4-Methyl-5-(2-phosphoethyl)-thiazole + L-alanine + AMP + CO2 + H2O + H+ + Diphosphate  (cytosol)
   Genes: HMPREF9611_RS06500 and unknown gene and HMPREF9611_RS06505 and unknown genes and (WP_002516976.1 or HMPREF9611_RS02120)

Genes: 765113.3.998.peg, 765113.3.1000.peg, WP_002516648.1, HMPREF9611_RS06490, WP_002517956.1, HMPREF9611_RS03245, HMPREF9611_RS0111215, 765113.3.215_18.peg, 765113.3.576_18.peg, WP_032497236.1, HMPREF9611_RS06500, HMPREF9611_RS06505, WP_002516976.1, HMPREF9611_RS02120, WP_002516658.1, HMPREF9611_RS06720, WP_002513215.1, WP_002515338.1, HMPREF9611_RS00970, HMPREF9611_RS08425, HMPREF9611_RS03240, 765113.3.1696_5.peg, 765113.3.578_5.peg